Reactions with no subsystem in Streptococcus suis (strain 98HAH33) (part 2 of 4)
Subsystem of Path2Models BMID000000141377, a genome-scale metabolic model of Streptococcus suis (strain 98HAH33). It holds 519 reactions and 286 genes.

141. MNXR37677_i, EC 2.4.2.1
   purine ribonucleoside + arsenate(2-) <-> ribose-1-arsenate + purine nucleobase  (intracellular)
   Genes: MetaCyc_GI2E_1508_MONOMER or MetaCyc_GI2E_1509_MONOMER

142. RXN-14029
   a purine 2'-deoxyribonucleoside: + phosphate <-> purine nucleobase + 2-deoxy-alpha-D-ribose 1-phosphate(2-)  (intracellular)
   Genes: MetaCyc_GI2E_1508_MONOMER or MetaCyc_GI2E_1509_MONOMER

143. MNXR37237_i, EC 2.4.2.1
   purine ribonucleoside + phosphate <-> alpha-D-ribose 1-phosphate(2-) + purine nucleobase  (intracellular)
   Genes: MetaCyc_GI2E_1508_MONOMER or MetaCyc_GI2E_1509_MONOMER

144. MNXR62083_i, EC 2.4.2.2
   H(+) + pyrimidine nucleoside + phosphate <-> alpha-D-ribose 1-phosphate(2-) + pyrimidine nucleobase  (intracellular)
   Genes: MetaCyc_GI2E_1150_MONOMER

145. MNXR62752_i, EC 2.3.1.200
   a [lipoyl-carrier protein] N6-lipoyl-L-lysine + glycine cleavage system lipoyl carrier <-> a [glycine-cleavage complex H protein] N6-lipoyl-L-lysine + lipoylprotein  (intracellular)

146. MNXR20784_i, EC 6.3.4.5
   H(+) + canavaninosuccinate + diphosphate(3-) + AMP <-> O-ureidohomoserine + ATP + L-aspartate(1-)  (intracellular)
   Genes: MetaCyc_GI2E_2077_MONOMER

147. MNXR36924_i, EC 3.4.13.21
   an L-amino acid + L-aspartate(1-) <-> a dipetide with aspartate at N-terminal + H2O  (intracellular)
   Genes: MetaCyc_GI2E_1529_MONOMER

148. MNXR14612_i, EC 2.7.7.48, 2.7.7.6
   diphosphate(3-) + RNA <-> RNA + ribonucleoside triphosphate  (intracellular)
   Genes: MetaCyc_GI2E_360_MONOMER or MetaCyc_GI2E_116_MONOMER or MetaCyc_GI2E_156_MONOMER or MetaCyc_GI2E_157_MONOMER or MetaCyc_GI2E_448_MONOMER

149. MNXR17217_i, EC 2.7.7.56, 2.7.7.8
   RNA + ribonucleoside diphosphate <-> RNA + phosphate  (intracellular)
   Genes: MetaCyc_GI2E_1988_MONOMER

150. 2'-Deoxyribonucleoside triphosphate:oxydized-thioredoxin 2'-oxidoreductase, EC 1.17.4.2
   thioredoxin + ribonucleoside triphosphate <-> thioredoxin disulfide + H2O + 2'-deoxyribonucleoside triphosphate  (intracellular)
   Genes: MetaCyc_GI2E_2183_MONOMER

151. Deoxynucleoside triphosphate:DNA deoxynucleotidyltransferase, EC 2.7.7.31, 2.7.7.49, 2.7.7.7
   2'-deoxyribonucleoside triphosphate + DNA <-> diphosphate(3-) + DNA  (intracellular)
   Genes: MetaCyc_GI2E_586_MONOMER or MetaCyc_GI2E_1446_MONOMER or MetaCyc_GI2E_1607_MONOMER or MetaCyc_GI2E_234_MONOMER or MetaCyc_GI2E_587_MONOMER or MetaCyc_GI2E_712_MONOMER or MetaCyc_GI2E_1694_MONOMER or MetaCyc_GI2E_2015_MONOMER

152. MNXR36856_i, EC 3.1.21.3
   ATP + DNA <-> ADP + a double stranded DNA with 5'-terminal phosphate + phosphate  (intracellular)
   Genes: MetaCyc_GI2E_1516_MONOMER

153. MNXR36914_i, EC 3.2.2.23
   DNA + 2,6-diamino-5-formamido-4-hydroxypyrimidine <-> a DNA containing ring-opened 7-methylguanine + H2O  (intracellular)
   Genes: MetaCyc_GI2E_1462_MONOMER

154. MNXR61738_i, EC 3.2.2.21
   DNA + an alkylated nucleobase <-> an alkylated DNA + H2O  (intracellular)
   Genes: MetaCyc_GI2E_81_MONOMER

155. MNXR61938_i, EC 6.5.1.2
   DNA + NAD(+) + (deoxynucleotides)(m) <-> AMP + beta-nicotinamide D-ribonucleotide + (deoxynucleotides)(m)  (intracellular)
   Genes: MetaCyc_GI2E_1250_MONOMER

156. MNXR61655_i, EC 3.1.26.4
   H2O + a RNA-DNA hybrid <-> DNA + a nucleoside monophosphate  (intracellular)
   Genes: MetaCyc_GI2E_256_MONOMER or MetaCyc_GI2E_1062_MONOMER

157. MNXR38001_i, EC 3.1.13.5
   a tRNA precursor with a 5' extension and a short 3' extension <-> a tRNA precursor with a 5' extension + a nucleoside monophosphate  (intracellular)

158. MNXR24308_i, EC 3.1.26.5
   a tRNA precursor with a 5' extension <-> a single-stranded RNA + an uncharged tRNA  (intracellular)
   Genes: MetaCyc_GI2E_2075_MONOMER

159. MNXR19665_i, EC 3.1.26.5
   a tRNA precursor with a 5' extension and a short 3' extension <-> a single-stranded RNA + a tRNA precursor with a short 3' extension  (intracellular)
   Genes: MetaCyc_GI2E_2075_MONOMER

160. MNXR38002_i, EC 3.1.13.5
   a tRNA precursor with a short 3' extension <-> an uncharged tRNA + a nucleoside monophosphate  (intracellular)

161. MNXR38000_i, EC 2.7.7.56
   ribonucleoside diphosphate + an uncharged tRNA <-> a tRNA precursor with a short 3' extension + phosphate  (intracellular)

162. MNXR37944_i, EC 3.1.13.1
   a tRNA precursor with a 5' extension and a long 3' trailer <-> a tRNA precursor with a 5' extension + a nucleoside monophosphate  (intracellular)
   Genes: MetaCyc_GI2E_1458_MONOMER

163. MNXR37999_i, EC 2.7.7.56
   ribonucleoside diphosphate + a tRNA precursor with a 5' extension <-> a tRNA precursor with a 5' extension and a short 3' extension + phosphate  (intracellular)

164. MNXR24313_i, EC 3.1.26.12
   a polycistronic tRNA precursor <-> a tRNA precursor with a 5' extension and a short 3' extension + a polycistronic tRNA precursor  (intracellular)

165. MNXR37998_i, EC 3.1.13.1
   a tRNA precursor with a 5' extension and a long 3' trailer <-> a tRNA precursor with a 5' extension and a short 3' extension + a nucleoside monophosphate  (intracellular)
   Genes: MetaCyc_GI2E_1988_MONOMER

166. MNXR61637_i, EC 3.1.11.6
   H2O + single-stranded DNA <-> a single-stranded oligodeoxyribonucleotide + a nucleoside monophosphate  (intracellular)
   Genes: MetaCyc_GI2E_1721_MONOMER or MetaCyc_GI2E_1722_MONOMER

167. 5'-ribonucleotide phosphohydrolase, EC 3.1.3.31, 3.1.3.5
   H2O + a nucleoside monophosphate <-> ribonucleoside + phosphate  (intracellular)
   Genes: MetaCyc_GI2E_1066_MONOMER or MetaCyc_GI2E_1605_MONOMER or MetaCyc_GI2E_2181_MONOMER

168. 3'-Ribonucleotide phosphohydrolase, EC 3.1.3.31, 3.1.3.6
   H2O + nucleoside 3'-phosphate <-> ribonucleoside + phosphate  (intracellular)
   Genes: MetaCyc_GI2E_2156_MONOMER

169. MNXR24306_i, EC 3.1.26.12
   a polycistronic tRNA precursor <-> a polycistronic tRNA precursor + a tRNA precursor with a 5' extension and a long 3' trailer  (intracellular)

170. MNXR55224_i, EC 2.5.1.74
   H(+) + 1,4-dihydroxy-2-naphthoate + all-trans-Octaprenyl diphosphate <-> diphosphate(3-) + CO(2) + 2-demethylmenaquinol-8  (intracellular)
   Genes: MetaCyc_GI2E_1819_MONOMER

171. MNXR24112_i, EC 1.2.4.1
   H(+) + pyruvate + a [pyruvate dehydrogenase E2 protein] N6-lipoyl-L-lysine <-> CO(2) + a [pyruvate dehydrogenase E2 protein] N6-S-acetyldihydrolipoyl-L-lysine  (intracellular)
   Genes: MetaCyc_GI2E_1895_MONOMER or MetaCyc_GI2E_1896_MONOMER

172. MNXR62612_i
   Thiamine diphosphate + a [pyruvate dehydrogenase E2 protein] N6-S-acetyldihydrolipoyl-L-lysine <-> a [pyruvate dehydrogenase E2 protein] N6-lipoyl-L-lysine + 2-Hydroxyethyl-ThPP  (intracellular)
   Genes: MetaCyc_GI2E_1895_MONOMER or MetaCyc_GI2E_1896_MONOMER

173. MNXR24110_i, EC 1.8.1.4
   H(+) + NADH(2-) + a [pyruvate dehydrogenase E2 protein] N6-lipoyl-L-lysine <-> a [pyruvate dehydrogenase E2 protein] N6-dihydrolipoyl-L-lysine + NAD(+)  (intracellular)
   Genes: MetaCyc_GI2E_1895_MONOMER or MetaCyc_GI2E_1896_MONOMER

174. MNXR24111_i, EC 2.3.1.12
   CoA + a [pyruvate dehydrogenase E2 protein] N6-S-acetyldihydrolipoyl-L-lysine <-> a [pyruvate dehydrogenase E2 protein] N6-dihydrolipoyl-L-lysine + acetyl-CoA(4-)  (intracellular)
   Genes: MetaCyc_GI2E_1895_MONOMER or MetaCyc_GI2E_1896_MONOMER

175. MNXR63000_i
   H(+) + CoA + H2O + N-acetylglutaminylglutamine <-> acetyl-CoA(4-) + 2 L-glutamine zwitterion  (intracellular)

176. MNXR61852_i, EC 6.4.1.2
   H(+) + ADP + phosphate + malonyl-CoA <-> acetyl-CoA(4-) + ATP + bicarbonate  (intracellular)
   Genes: MetaCyc_GI2E_1857_MONOMER or MetaCyc_GI2E_1858_MONOMER or MetaCyc_GI2E_1859_MONOMER or MetaCyc_GI2E_1861_MONOMER

177. MNXR6776_i, EC 4.1.1.31
   oxaloacetate + phosphate <-> bicarbonate + phosphoenolpyruvate  (intracellular)
   Genes: MetaCyc_GI2E_571_MONOMER

178. MNXR20175_i, EC 6.3.4.14
   H(+) + a carboxylated-biotinylated [BCCP dimer] + ADP + phosphate <-> ATP + bicarbonate + a biotinylated [BCCP dimer]  (intracellular)

179. R07641, EC 6.3.4.16, 6.3.5.5
   2 H(+) + carbamoyl phosphate(2-) + 2 ADP + phosphate <-> NH4(+) + 2 ATP + bicarbonate  (intracellular)
   Genes: MetaCyc_GI2E_953_MONOMER or MetaCyc_GI2E_845_MONOMER or MetaCyc_GI2E_846_MONOMER

180. MNXR62331_i, EC 1.2.1.27
   H(+) + NADH(2-) + bicarbonate + propanoyl-CoA <-> CoA + H2O + NAD(+) + (S)-methylmalonate semialdehyde  (intracellular)

181. RXN-14056
   (R)-methylmalonate-semialdehyde <-> (S)-methylmalonate semialdehyde  (intracellular)

182. MNXR23934_i, EC 1.3.1.9
   H(+) + NADH(2-) + a trans-octadec-2-enoyl-[acp] <-> a stearoyl-[acp] + NAD(+)  (intracellular)

183. MNXR63775_i, EC 3.1.2.14
   H2O + a stearoyl-[acp] <-> H(+) + stearate + holo-[acyl-carrier protein]  (intracellular)

184. MNXR37887_i, EC 3.1.2.14
   H2O + a palmitoyl-[acp] <-> H(+) + palmitate + holo-[acyl-carrier protein]  (intracellular)

185. MNXR38007_i, EC 2.3.1.51
   1-palmitoyl-sn-glycerol 3-phosphate + a palmitoyl-[acp] <-> dipalmitoyl phosphatidate + holo-[acyl-carrier protein]  (intracellular)

186. MNXR37883_i, EC 2.3.1.41
   CO(2) + a 3-oxo-dodecanoyl-[acp] + holo-[acyl-carrier protein] <-> a decanoyl-[acp] + a malonyl-[acp]  (intracellular)
   Genes: MetaCyc_GI2E_1862_MONOMER or MetaCyc_GI2E_1867_MONOMER

187. MNXR23951_i, EC 1.3.1.9
   H(+) + NADH(2-) + a trans-Δ2-decenoyl-[acp] <-> a decanoyl-[acp] + NAD(+)  (intracellular)

188. MNXR63795_i, EC 2.3.1.41
   H(+) + a decanoyl-[acp] + malonyl-CoA <-> CoA + CO(2) + a 3-oxo-dodecanoyl-[acp]  (intracellular)
   Genes: MetaCyc_GI2E_1862_MONOMER or MetaCyc_GI2E_1867_MONOMER

189. MNXR20554_i, EC 1.2.4.4
   (S)-3-methyl-2-oxovalerate + an [apo BCAA dehydrogenase E2 protein] N6-lipoyl-L-lysine <-> [lipoamide acyltransferase] N6-S-[2-methylbutanoyl]dihydrolipoyl-L-lysine + CO(2)  (intracellular)
   Genes: MetaCyc_GI2E_1894_MONOMER

190. MNXR37192_i, EC 2.3.1.168
   2-methylbutanoyl-CoA + an [apo BCAA dehydrogenase E2 protein] N6-dihydrolipoyl-L-lysine <-> [lipoamide acyltransferase] N6-S-[2-methylbutanoyl]dihydrolipoyl-L-lysine + CoA  (intracellular)

191. MNXR22886_i, EC 4.1.1.72
   H(+) + 3-methyl-2-oxobutanoate <-> CO(2) + isobutyraldehyde  (intracellular)
   Genes: MetaCyc_GI2E_1947_MONOMER

192. MNXR22890_i, EC 1.1.1.1
   H(+) + NADH(2-) + isobutyraldehyde <-> isobutanol + NAD(+)  (intracellular)
   Genes: MetaCyc_GI2E_306_MONOMER or MetaCyc_GI2E_307_MONOMER

193. fluoroacetaldehyde:NAD+ oxidoreductase, EC 1.2.1.69
   H2O + fluoroacetaldehyde + NAD(+) <-> 2 H(+) + NADH(2-) + fluoroacetate  (intracellular)

194. MNXR22914_i, EC 1.1.1.1
   H(+) + NADH(2-) + 3-methylthiopropanal <-> 3-methylthiopropanol + NAD(+)  (intracellular)
   Genes: MetaCyc_GI2E_306_MONOMER or MetaCyc_GI2E_307_MONOMER

195. Secondary_alcohol:NAD+ oxidoreductase, EC 1.1.1.1, 1.1.1.-
   H(+) + NADH(2-) + ketone <-> a secondary alcohol + NAD(+)  (intracellular)
   Genes: MetaCyc_GI2E_306_MONOMER or MetaCyc_GI2E_307_MONOMER

196. MNXR21100_i, EC 1.1.1.1
   H(+) + NADH(2-) + 3-methoxy-4-hydroxyphenylglycolaldehyde <-> 3-methoxy-4-hydroxyphenylglycol + NAD(+)  (intracellular)
   Genes: MetaCyc_GI2E_306_MONOMER or MetaCyc_GI2E_307_MONOMER

197. RXN66-478
   phytol + NAD(+) <-> phytenal: C20H38O + NADH(2-) + H(+)  (intracellular)
   Genes: MetaCyc_GI2E_306_MONOMER or MetaCyc_GI2E_307_MONOMER

198. 3-Methylbutanol:NAD(P) oxidoreductase, EC 1.1.1.1, 1.1.1.265
   H(+) + NADH(2-) + 3-methylbutanal <-> isoamylol + NAD(+)  (intracellular)
   Genes: MetaCyc_GI2E_306_MONOMER or MetaCyc_GI2E_307_MONOMER

199. MNXR22689_i, EC 1.1.1.1
   H(+) + NADH(2-) + 3-indoleglycolaldehyde <-> NAD(+) + indole-3-glycol  (intracellular)
   Genes: MetaCyc_GI2E_306_MONOMER or MetaCyc_GI2E_307_MONOMER

200. MNXR22908_i, EC 1.1.1.1
   H(+) + NADH(2-) + 2-methylbutanal <-> 2-methylbutan-1-ol + NAD(+)  (intracellular)
   Genes: MetaCyc_GI2E_306_MONOMER or MetaCyc_GI2E_307_MONOMER

201. MNXR23954_i, EC 1.3.1.9
   H(+) + NADH(2-) + a trans hexadecenoyl-[acp] <-> a palmitoyl-[acp] + NAD(+)  (intracellular)

202. RXN3O-1803
   a palmitoyl-[acp] + a malonyl-[acp] <-> a 3-oxo-stearoyl-[acp] + CO(2) + holo-[acyl-carrier protein]  (intracellular)
   Genes: MetaCyc_GI2E_1862_MONOMER or MetaCyc_GI2E_1867_MONOMER

203. MNXR63788_i, EC 2.3.1.41
   H(+) + a palmitoyl-[acp] + malonyl-CoA <-> a 3-oxo-stearoyl-[acp] + CoA + CO(2)  (intracellular)
   Genes: MetaCyc_GI2E_1862_MONOMER or MetaCyc_GI2E_1867_MONOMER

204. MNXR3069_i, EC 1.1.1.42
   D-threo-isocitrate(3-) + NADP(+) <-> CO(2) + 2-oxoglutarate + NADPH  (intracellular)
   Genes: MetaCyc_GI2E_1269_MONOMER

205. MNXR61606_i, EC 2.6.1.57
   2-oxoglutarate + aromatic amino acid <-> L-glutamate + an aromatic oxo-acid  (intracellular)
   Genes: MetaCyc_GI2E_44_MONOMER or MetaCyc_GI2E_376_MONOMER or MetaCyc_GI2E_378_MONOMER

206. MNXR63001_i
   L-glutamate + N-acetylglutaminylglutamine amide <-> L-glutamine zwitterion + N-acetylglutaminylglutamine  (intracellular)
   Genes: MetaCyc_GI2E_1540_MONOMER

207. MNXR37110_i, EC 6.3.2.17
   ATP + an N10-formyl-tetrahydrofolate + L-glutamate <-> ADP + an N10-formyl-tetrahydrofolate + phosphate  (intracellular)
   Genes: MetaCyc_GI2E_75_MONOMER or MetaCyc_GI2E_173_MONOMER

208. MNXR22734_i, EC 6.3.4.3
   ADP + an N10-formyl-tetrahydrofolate + phosphate <-> a tetrahydrofolate-glutamate + ATP + formate  (intracellular)
   Genes: MetaCyc_GI2E_741_MONOMER

209. MNXR19949_i, EC 3.5.1.27
   an N-formyl-L-methionyl-tRNAmet + H2O <-> a L-methionylaminoacyl-tRNA + formate  (intracellular)
   Genes: MetaCyc_GI2E_414_MONOMER

210. Formyl-L-methionyl peptide amidohydrolase, EC 3.5.1.88
   H2O + formyl-L-methionyl peptide <-> H(+) + formate + methionyl peptide  (intracellular)
   Genes: MetaCyc_GI2E_2005_MONOMER

211. GTP 7,8-8,9-dihydrolase, EC 3.5.4.16
   H2O + GTP <-> H(+) + formate + 7,8-dihydroneopterin 3'-triphosphate(4-)  (intracellular)
   Genes: MetaCyc_GI2E_1213_MONOMER

212. R09094
   H(+) + formate <-> CO(2) + H2  (intracellular)

213. MNXR3068_i, EC 1.1.1.286, 1.1.1.41
   D-threo-isocitrate(3-) + NAD(+) <-> NADH(2-) + CO(2) + 2-oxoglutarate  (intracellular)
   Genes: MetaCyc_GI2E_1269_MONOMER

214. (S)-3-methyl-2-oxopentanoate:NAD+ 2-oxidoreductase (CoA-methylbutanoylating), EC 1.2.1.-, 1.2.1.25
   CoA + (S)-3-methyl-2-oxovalerate + NAD(+) <-> NADH(2-) + CO(2) + 2-methylbutanoyl-CoA  (intracellular)
   Genes: MetaCyc_GI2E_1895_MONOMER

215. MNXR36760_i, EC 1.3.8.5
   an oxidized electron-transfer flavoprotein + 2-methylbutanoyl-CoA <-> a reduced electron-transfer flavoprotein + 2-methylbut-2-enoyl-CoA  (intracellular)

216. MNXR20180_i, EC 1.3.8.1
   crotonoyl-CoA(4-) + a reduced electron-transfer flavoprotein <-> an oxidized electron-transfer flavoprotein + butanoyl-CoA  (intracellular)

217. MNXR61623_i, EC 2.8.3.9
   acetoacetate + butanoyl-CoA <-> butyrate + acetoacetyl-CoA  (intracellular)

218. MNXR61984_i, EC 2.3.3.10
   H2O + acetyl-CoA(4-) + acetoacetyl-CoA <-> H(+) + CoA + (3S)-3-hydroxy-3-methylglutaryl-CoA(5-)  (intracellular)
   Genes: MetaCyc_GI2E_1708_MONOMER

219. MNXR61851_i, EC 2.3.1.9
   CoA + acetoacetyl-CoA <-> 2 acetyl-CoA(4-)  (intracellular)
   Genes: MetaCyc_GI2E_1707_MONOMER

220. MNXR63875_i, EC 6.4.1.2
   a biotinylated [BCCP dimer] + malonyl-CoA <-> a carboxylated-biotinylated [BCCP dimer] + acetyl-CoA(4-)  (intracellular)
   Genes: MetaCyc_GI2E_1857_MONOMER or MetaCyc_GI2E_1858_MONOMER or MetaCyc_GI2E_1859_MONOMER or MetaCyc_GI2E_1861_MONOMER

221. MNXR63950_i, EC 2.3.1.16, 2.3.1.n11
   CoA + 3-oxo-5,6-dehydrosuberyl-CoA <-> acetyl-CoA(4-) + 2,3-dehydroadipyl-CoA  (intracellular)
   Genes: MetaCyc_GI2E_1707_MONOMER

222. MNXR63951_i, EC 4.2.1.17
   H2O + 2,3-dehydroadipyl-CoA <-> 3-hydroxyadipyl-CoA  (intracellular)
   Genes: MetaCyc_GI2E_1869_MONOMER

223. MNXR63213_i, EC 2.3.1.174
   CoA + 3-oxoadipyl-CoA(5-) <-> acetyl-CoA(4-) + succinyl-CoA  (intracellular)
   Genes: MetaCyc_GI2E_1707_MONOMER

224. MNXR61980_i, EC 2.3.1.46
   CoA + O-succinyl-L-homoserinate(1-) <-> L-homoserine zwitterion + succinyl-CoA  (intracellular)
   Genes: MetaCyc_GI2E_1375_MONOMER

225. MNXR22522_i
   2 H2O + acetyl-CoA(4-) <-> 5 H(+) + CoA + glyoxylate  (intracellular)

226. MNXR62931_i, EC 1.4.3.19
   H(+) + 2-iminoacetate + H2O <-> NH4(+) + glyoxylate  (intracellular)

227. Cystathionine L-homocysteine-lyase (deaminating), EC 4.4.1.8
   H2O + cystathionine <-> homocysteine zwitterion + NH4(+) + pyruvate  (intracellular)
   Genes: SSU98_1570

228. MNXR2930_i, EC 2.1.1.10
   H(+) + 2 L-methionine zwitterion <-> S-methyl-L-methionine zwitterion + homocysteine zwitterion  (intracellular)
   Genes: MetaCyc_GI2E_2083_MONOMER

229. Monocarboxylic acid amide amidohydrolase, EC 3.5.1.4
   H2O + monocarboxylic acid amide <-> H(+) + NH4(+) + fatty acid anion  (intracellular)
   Genes: MetaCyc_GI2E_1577_MONOMER or MetaCyc_GI2E_332_MONOMER

230. Acyl phosphate phosphohydrolase, EC 3.6.1.7
   H(+) + fatty acid anion + phosphate <-> acyl monophosphate + H2O  (intracellular)
   Genes: MetaCyc_GI2E_1782_MONOMER

231. MNXR61515_i, EC 2.3.2.13
   an alkylamine + a [protein]-L-glutamine <-> NH4(+) + a protein-N5-alkylglutamine  (intracellular)
   Genes: MetaCyc_GI2E_1155_MONOMER

232. MNXR21402_i
   N-acetylmuramoyl-L-alanyl-D-isoglutaminyl-N-(β-D-asparatyl)-L-lysyl-D-alanine-diphosphoundecaprenyl-N-acetylglucosamine + NH4(+) <-> N-acetylmuramoyl-L-alanyl-D-isoglutaminyl-N-(β-D-asparaginyl)-L-lysyl-D-alanine-diphosphoundecaprenyl-N-acetylglucosamine + H2O  (intracellular)

233. MNXR62355_i, EC 2.4.1.129
   H(+) + a peptidoglycan dimer (tetrapeptide) + Undecaprenyl diphosphate <-> 2 N-acetylmuramoyl-L-alanyl-D-isoglutaminyl-N-(β-D-asparaginyl)-L-lysyl-D-alanine-diphosphoundecaprenyl-N-acetylglucosamine  (intracellular)

234. MNXR21404_i
   H(+) + N-acetylmuramoyl-L-alanyl-D-glutamyl-L-lysyl-D-alanine-diphosphoundecaprenyl-N-acetylglucosamine + NH4(+) <-> H(+) + N-acetylmuramoyl-L-alanyl-D-isoglutaminyl-L-lysyl-D-alanyl-diphosphoundecaprenyl-N-acetylglucosamine + H2O  (intracellular)

235. MNXR21403_i, EC 6.3.1.12
   H(+) + N-acetylmuramoyl-L-alanyl-D-isoglutaminyl-N-(β-D-asparatyl)-L-lysyl-D-alanine-diphosphoundecaprenyl-N-acetylglucosamine + ADP + phosphate <-> N-acetylmuramoyl-L-alanyl-D-isoglutaminyl-L-lysyl-D-alanyl-diphosphoundecaprenyl-N-acetylglucosamine + ATP + D-aspartate(1-)  (intracellular)

236. MNXR21401_i, EC 6.3.1.12
   H(+) + N-acetylmuramoyl-L-alanyl-D-isoglutaminyl-N-(β-D-asparatyl)-L-lysyl-D-alanyl-D-alanine-diphosphoundecaprenyl-N-acetylglucosamine + ADP + phosphate <-> ATP + undecaprenyldiphospho-N-acetyl-(N-acetylglucosaminyl)muramoyl-L-alanyl-D-isoglutaminyl-L-lysyl-D-alanyl-D-alanine + D-aspartate(1-)  (intracellular)

237. MNXR21398_i
   H(+) + H2O + undecaprenyldiphospho-N-acetyl-(N-acetylglucosaminyl)muramoyl-L-alanyl-D-isoglutaminyl-L-lysyl-D-alanyl-D-alanine <-> H(+) + undecaprenyldiphosphonato-N-acetyl-(N-acetylglucosaminyl)muramoyl-L-alanyl-gamma-D-glutamyl-L-lysyl-D-alanyl-D-alanine + NH4(+)  (intracellular)

238. MNXR24226_i
   H(+) + NH4(+) <-> NH4(+)  (intracellular)

239. MNXR21397_i, EC 6.3.1.-
   H(+) + diphosphate(3-) + N-acetylmuramoyl-L-alanyl-D-isoglutaminyl-N-(β-D-asparaginyl)-L-lysyl-D-alanyl-D-alanine-diphosphoundecaprenyl-N-acetylglucosamine + AMP <-> N-acetylmuramoyl-L-alanyl-D-isoglutaminyl-N-(β-D-asparatyl)-L-lysyl-D-alanyl-D-alanine-diphosphoundecaprenyl-N-acetylglucosamine + NH4(+) + ATP  (intracellular)
   Genes: MetaCyc_GI2E_971_MONOMER

240. MNXR37249_i, EC 3.5.4.8
   H2O + 4-aminoimidazole <-> 2 H(+) + NH4(+) + 4-imidazolone  (intracellular)

241. MNXR37275_i, EC 3.5.2.-
   H(+) + H2O + 4-imidazolone <-> N-formimidoylglycine zwitterion  (intracellular)

242. L-2-Amino-4-chloropent-4-enoate chloride-lyase (deaminating), EC 4.5.1.4
   H2O + L-2-amino-4-chloropent-4-enoic acid zwitterion <-> H(+) + NH4(+) + Cl(-) + 2-Hydroxy-2,4-pentadienoate  (intracellular)
   Genes: MetaCyc_GI2E_597_MONOMER

243. MNXR63002_i
   2-Hydroxy-2,4-pentadienoate <-> (3Z)-2-oxopent-3-enoate  (intracellular)

244. MNXR61974_i, EC 2.5.1.18
   H(+) + 2,4-dinitrophenyl-S-glutathione + Cl(-) <-> 1-chloro-2,4-dinitrobenzene + glutathione  (intracellular)
   Genes: MetaCyc_GI2E_693_MONOMER or MetaCyc_GI2E_694_MONOMER or MetaCyc_GI2E_1398_MONOMER

245. MNXR63158_i, EC 2.5.1.18
   glutathione + 4-hydroxynon-2-enal <-> 4-hydroxy-2-nonenal-glutathione conjugate  (intracellular)
   Genes: MetaCyc_GI2E_693_MONOMER or MetaCyc_GI2E_694_MONOMER or MetaCyc_GI2E_1398_MONOMER

246. MNXR20437_i, EC 2.5.1.18
   glutathione + RX <-> HX + a glutathione-toxin conjugate  (intracellular)
   Genes: MetaCyc_GI2E_693_MONOMER or MetaCyc_GI2E_694_MONOMER or MetaCyc_GI2E_1398_MONOMER

247. MNXR61525_i, EC 2.4.1.129
   undecaprenyldiphosphonato-N-acetyl-(N-acetylglucosaminyl)muramoyl-L-alanyl-gamma-D-glutamyl-L-lysyl-D-alanyl-D-alanine + peptidoglycan <-> peptidoglycan + Undecaprenyl diphosphate  (intracellular)
   Genes: MetaCyc_GI2E_2046_MONOMER

248. MNXR61806_i, EC 3.4.24.32, 3.5.1.28
   H2O + peptidoglycan <-> N-acetylmuramate + a peptide  (intracellular)
   Genes: MetaCyc_GI2E_1362_MONOMER

249. MNXR61739_i, EC 3.4.11.1, 3.4.11.14, 3.4.11.16, 3.4.11.9, 3.4.16.5, 3.4.17.1, 3.4.17.18, 3.4.17.19
   H2O + a peptide <-> an L-amino acid + a peptide  (intracellular)
   Genes: MetaCyc_GI2E_2012_MONOMER or MetaCyc_GI2E_1441_MONOMER or MetaCyc_GI2E_1883_MONOMER

250. MNXR61746_i, EC 3.4.11.4
   H2O + tripeptide <-> an L-amino acid + dipeptide  (intracellular)
   Genes: MetaCyc_GI2E_1193_MONOMER

251. MNXR61754_i, EC 3.4.14.11
   H2O + protein polypeptide chain <-> a peptide + dipeptide  (intracellular)
   Genes: MetaCyc_GI2E_230_MONOMER

252. MNXR61742_i, EC 3.4.11.15, 3.4.11.20, 3.4.11.21, 3.4.11.3, 3.4.11.6, 3.4.18.1, 3.4.21.-, 3.4.21.1, 3.4.21.10, 3.4.21.100, 3.4.21.102, 3.4.21.103, 3.4.21.106, 3.4.21.107, 3.4.21.108, 3.4.21.109, 3.4.21.112, 3.4.21.117, 3.4.21.118, 3.4.21.12, 3.4.21.19, 3.4.21.2, 3.4.21.20, 3.4.21.25, 3.4.21.26, 3.4.21.3, 3.4.21.34, 3.4.21.35, 3.4.21.36, 3.4.21.37, 3.4.21.39, 3.4.21.4, 3.4.21.48, 3.4.21.49, 3.4.21.50, 3.4.21.53, 3.4.21.57, 3.4.21.59, 3.4.21.61, 3.4.21.62, 3.4.21.63, 3.4.21.64, 3.4.21.65, 3.4.21.66, 3.4.21.67, 3.4.21.70, 3.4.21.71, 3.4.21.76, 3.4.21.78, 3.4.21.79, 3.4.21.80, 3.4.21.81, 3.4.21.82, 3.4.21.90, 3.4.21.91, 3.4.21.92, 3.4.21.93, 3.4.21.94, 3.4.21.96, 3.4.21.97, 3.4.21.99, 3.4.22.1, 3.4.22.10, 3.4.22.15, 3.4.22.16, 3.4.22.2, 3.4.22.25, 3.4.22.27, 3.4.22.3, 3.4.22.30, 3.4.22.31, 3.4.22.32, 3.4.22.33, 3.4.22.34, 3.4.22.35, 3.4.22.37, 3.4.22.38, 3.4.22.39, 3.4.22.41, 3.4.22.42, 3.4.22.43, 3.4.22.44, 3.4.22.46, 3.4.22.47, 3.4.22.48, 3.4.22.50, 3.4.22.51, 3.4.22.52, 3.4.22.6, 3.4.22.67, 3.4.22.7, 3.4.22.8, 3.4.23.1, 3.4.23.12, 3.4.23.16, 3.4.23.18, 3.4.23.19, 3.4.23.2, 3.4.23.20, 3.4.23.21, 3.4.23.22, 3.4.23.23, 3.4.23.24, 3.4.23.25, 3.4.23.26, 3.4.23.28, 3.4.23.29, 3.4.23.3, 3.4.23.30, 3.4.23.31, 3.4.23.32, 3.4.23.34, 3.4.23.40, 3.4.23.41, 3.4.23.42, 3.4.23.44, 3.4.23.47, 3.4.23.49, 3.4.23.5, 3.4.24.1, 3.4.24.11, 3.4.24.12, 3.4.24.15, 3.4.24.17, 3.4.24.18, 3.4.24.20, 3.4.24.21, 3.4.24.22, 3.4.24.23, 3.4.24.24, 3.4.24.25, 3.4.24.26, 3.4.24.27, 3.4.24.28, 3.4.24.29, 3.4.24.30, 3.4.24.31, 3.4.24.33, 3.4.24.34, 3.4.24.35, 3.4.24.36, 3.4.24.37, 3.4.24.38, 3.4.24.39, 3.4.24.40, 3.4.24.41, 3.4.24.42, 3.4.24.43, 3.4.24.44, 3.4.24.45, 3.4.24.46, 3.4.24.47, 3.4.24.48, 3.4.24.49, 3.4.24.50, 3.4.24.51, 3.4.24.52, 3.4.24.53, 3.4.24.54, 3.4.24.6, 3.4.24.60, 3.4.24.61, 3.4.24.62, 3.4.24.63, 3.4.24.65, 3.4.24.66, 3.4.24.67, 3.4.24.69, 3.4.24.72, 3.4.24.73, 3.4.24.74, 3.4.24.78, 3.4.24.81, 3.4.24.83, 3.4.24.85, 3.4.25.1, 5.3.4.1
   protein polypeptide chain <-> a peptide  (intracellular)
   Genes: MetaCyc_GI2E_1042_MONOMER or MetaCyc_GI2E_1744_MONOMER or MetaCyc_GI2E_1616_MONOMER

253. MNXR61807_i, EC 3.4.24.-, 3.4.24.55, 3.4.24.76, 3.4.24.77
   H2O + protein polypeptide chain <-> a peptide  (intracellular)
   Genes: MetaCyc_GI2E_1042_MONOMER or MetaCyc_GI2E_1744_MONOMER

254. MNXR61783_i, EC 3.4.21.83, 3.4.24.16, 3.4.24.70
   oligopeptide <-> a peptide  (intracellular)
   Genes: MetaCyc_GI2E_1042_MONOMER or MetaCyc_GI2E_1744_MONOMER

255. MNXR61744_i, EC 3.4.11.18
   H2O + a protein with N-terminal methionine <-> L-methionine zwitterion + a peptide  (intracellular)
   Genes: MetaCyc_GI2E_1684_MONOMER

256. MNXR63596_i, EC 1.8.4.11
   thioredoxin + a protein-L-methionine-(S)-S-oxide <-> thioredoxin disulfide + H2O + L-methionine zwitterion  (intracellular)
   Genes: MetaCyc_GI2E_268_MONOMER

257. MNXR61474_i, EC 1.8.4.12
   thioredoxin + a protein-L-methionine-(R)-S-oxide <-> thioredoxin disulfide + H2O + L-methionine zwitterion  (intracellular)
   Genes: MetaCyc_GI2E_268_MONOMER

258. O-acetyl-L-homoserine:methanethiol 3-amino-3-carboxypropyltransferase, EC 2.5.1.49, 4.2.99.10
   H(+) + acetate + L-methionine zwitterion <-> methanethiol + O-acetyl-L-homoserine zwitterion  (intracellular)
   Genes: MetaCyc_GI2E_1097_MONOMER

259. RXN-14007
   1-methylthio-xylulose 5-phosphate: C6H11O7PS + 2 H(+) <-> 1-deoxy-D-xylulose 5-phosphate(2-) + methanethiol  (intracellular)

260. MNXR24802_i, EC 2.8.1.10
   2-iminoacetate + 1-deoxy-D-xylulose 5-phosphate(2-) + a thiocarboxy-adenylated-[ThiS-Protein] <-> a ThiS sulfur-carrier protein + 2 H2O + (R,Z)- 2-(2-carboxy-4-methylthiazol-5(2H)-ylidene)ethyl phosphate  (intracellular)

261. MNXR24017_i, EC 2.7.7.73
   diphosphate(3-) + a carboxy-adenylated-[ThiS sulfur-carrier protein] <-> a ThiS sulfur-carrier protein + ATP  (intracellular)